arachidonate metabolites biosynthesis in an organism or community that the file does not name
Subsystem of KEGGModel (opencobra/cobratoolbox), a genome-scale metabolic model of an organism or community that the file does not name. It holds 3 reactions.
The model file names no subsystems; reactions are grouped by the subsystem or pathway that their identifiers have in BiGG, VMH, KEGG or MetaCyc, so a group may be only a fragment of its pathway.

- NAD+ + Dinoprostone ⇌ H+ + NADH + (5Z,13E)-11alpha-Hydroxy-9,15-dioxoprost-13-enoate in the cytosol. (5Z,13E)-(15S)-11alpha,15-Dihydroxy-9-oxoprost-13-enoate:NAD+15-, no gene assigned.
- NAD+ + (5Z)-(15S)-11alpha-Hydroxy-9,15-dioxoprostanoate ⇌ H+ + NADH + (5Z,13E)-11alpha-Hydroxy-9,15-dioxoprost-13-enoate in the cytosol. (5Z)-(15S)-11alpha-hydroxy-9,15-dioxoprostanoate:NAD+, no gene assigned.
- NADP+ + (5Z)-(15S)-11alpha-Hydroxy-9,15-dioxoprostanoate ⇌ H+ + NADPH + (5Z,13E)-11alpha-Hydroxy-9,15-dioxoprost-13-enoate in the cytosol. (5Z)-(15S)-11alpha-hydroxy-9,15-dioxoprostanoate:NADP+, no gene assigned.